MetaCyc:gamma-glutamyl cycle in an organism or community that the file does not name
Subsystem of Model Exported from COBRA Toolbox (emilpaulitz/PCM), a genome-scale metabolic model of an organism or community that the file does not name. It holds 3 reactions and 2 genes.

- 2 H2O, water + Adenosine 5-triphosphate + 5-Oxoproline -> Adenosine 5-diphosphate + Orthophosphate + Glutamate + 2 H+, proton in the chloroplast. 5-oxo-L-proline amidohydrolase (ATP-hydrolysing), no gene assigned. Evidence and GPR from Uniprot or BRENDA
- H2O, water + Cys-Gly -> Glycine + Cysteine in the chloroplast. L-cysteinylglycine dipeptidase, encoded by ATZin9_4G38380. Imported from aragem model, gpr from Uniprot
- H2O, water + Cys-Gly -> Glycine + Cysteine in the chloroplast. L-cysteinylglycine dipeptidase, encoded by ATZin9_4G38390. Imported from aragem model, gpr from Uniprot